One subsystem of AGORA2 Streptococcus agalactiae MRI Z1 205, a genome-scale metabolic model of Streptococcus agalactiae MRI Z1 205, version 2.01: 6 reactions and 6 genes.

1. Lysine biosynthesis AAA pathway 2/AcetylCoA to Lysine
   N2-Acetyl-L-aminoadipyl-delta-phosphate + NADPH => N2-Acetyl-L-aminoadipate semialdehyde + NADP+ + phosphate  (cytosol)
   Genes: WP_000542448.1 or SAG0118_RS0109755

2. Acetyl-L,L-diaminopimelate aminotransferase, EC 2.6.1.-
   2-Oxoglutarate + N6-Acetyl-LL-2,6-diaminoheptanedioate <=> N Acetyl L 2 amino 6 oxopimelate + L-glutamate  (cytosol)
   Genes: 1154842.3.1180.peg or 1154842.3.1181.peg

3. N2-(D-1-carboxylethyl)-L-lysine:NADP+ oxidoreductase (L-lysine-forming)
   H2O + Lysopine + NADP+ <=> H+ + L-lysine + NADPH + Pyruvate  (cytosol)
   Genes: WP_001865901.1 or SAG0118_RS0103845

4. dihydrodipicolinate synthase, EC 4.3.3.7
   L-Aspartate 4-semialdehyde + Pyruvate => 2,3-Dihydrodipicolinate + 2 H2O + H+  (cytosol)

5. dihydrodipicolinate reductase (NADPH), EC 1.3.1.26
   2,3-Dihydrodipicolinate + H+ + NADPH => NADP+ + 2,3,4,5-Tetrahydrodipicolinate  (cytosol)

6. 2,3,4,5-Tetrahydrodipicolinate conversion to L-2-Amino-6-oxopimelate (spontaneous)
   H2O + H+ + 2,3,4,5-Tetrahydrodipicolinate => L-2-Amino-6-oxopimelate  (cytosol)

Genes: WP_000542448.1, SAG0118_RS0109755, 1154842.3.1180.peg, 1154842.3.1181.peg, WP_001865901.1, SAG0118_RS0103845

Subsystem: Lysine metabolism